Pyrimidine metabolism in Thermosediminibacter oceani (strain ATCC BAA-1034 / DSM 16646 / JW/IW-1228P)
Subsystem of Path2Models BMID000000141425, a genome-scale metabolic model of Thermosediminibacter oceani (strain ATCC BAA-1034 / DSM 16646 / JW/IW-1228P). It holds 75 reactions and 51 genes.
The model assigns no subsystems; reactions are grouped by the KEGG pathway of their KEGG reaction, so a group may be only a fragment of its pathway. Arrows are two-way because the pipeline did not curate directions.

- UDP + ADP <-> ATP + UMP(2-) in the intracellular. ATP:UMP phosphotransferase (EC 2.7.4.14, 2.7.4.22, 2.7.4.25, 2.7.4.4), encoded by Toce_1255 or Toce_1154 or MetaCyc_GHIS_1166_MONOMER or MetaCyc_GHIS_1272_MONOMER.
- uracil + 5-phosphoribosyl diphosphate <-> diphosphate(3-) + UMP(2-) in the intracellular. UMP:diphosphate phospho-alpha-D-ribosyltransferase (EC 2.4.2.9), encoded by Toce_1016 or Toce_2064 or MetaCyc_GHIS_1028_MONOMER or MetaCyc_GHIS_2111_MONOMER.
- diphosphate(3-) + A 3'-phosphopolynucleotide <-> UTP (3-) + A 3'-phosphopolynucleotide in the intracellular. UTP:RNA uridylyltransferase (EC 2.7.7.48, 2.7.7.52, 2.7.7.6), encoded by Toce_0111 or Toce_0112 or Toce_0147 or Toce_1023.
- UDP + A 3'-phosphopolynucleotide <-> A 3'-phosphopolynucleotide + phosphate in the intracellular. polyribonucleotide:phosphate uridylyltransferase (EC 2.7.7.8), encoded by Toce_1231.
- A 3'-phosphopolynucleotide + CTP(3-) <-> diphosphate(3-) + A 3'-phosphopolynucleotide in the intracellular. CTP:RNA cytidylyltransferase (DNA-directed) (EC 2.7.7.48, 2.7.7.6), encoded by Toce_0111 or Toce_0112 or Toce_0147 or Toce_1023.
- CDP + A 3'-phosphopolynucleotide <-> A 3'-phosphopolynucleotide + phosphate in the intracellular. polyribonucleotide:phosphate cytidylyltransferase (EC 2.7.7.8), encoded by Toce_1231.
- diphosphate(3-) + DNA <-> dCTP(3-) + DNA in the intracellular. Deoxycytidine triphosphate:DNA deoxynucleotidyltransferase (DNA-directed) (EC 2.7.7.7), encoded by Toce_0002 or Toce_0014 or Toce_0096 or Toce_0868 or Toce_0896 or Toce_1242 or Toce_1653 or Toce_2148.
- 2 H(+) + dCDP + UMP(2-) <-> uridine + dCTP(3-) in the intracellular. dCTP:uridine 5'-phosphotransferase (EC 2.7.1.48), encoded by Toce_1604.
- 2 H(+) + CMP + dCDP <-> cytidine + dCTP(3-) in the intracellular. dCTP:cytidine 5'-phosphotransferase (EC 2.7.1.48), encoded by Toce_1604.
- H(+) + CMP + ADP <-> ATP + cytidine in the intracellular. ATP:cytidine 5'-phosphotransferase (EC 2.7.1.-, 2.7.1.48, 2.7.1.76), encoded by Toce_1604.
- 2 H(+) + UDP + CMP <-> UTP (3-) + cytidine in the intracellular. UTP:cytidine 5'-phosphotransferase (EC 2.7.1.48), encoded by Toce_1604.
- H(+) + cytidine + GTP <-> H(+) + GDP(2-) + CMP in the intracellular. GTP:cytidine 5'-phosphotransferase (EC 2.7.1.-, 2.7.1.48), encoded by Toce_1604.
- H(+) + uridine + GTP <-> H(+) + GDP(2-) + UMP(2-) in the intracellular. GTP:uridine 5'-phosphotransferase (EC 2.7.1.48), encoded by Toce_1604 or MetaCyc_GHIS_1636_MONOMER.
- H(+) + ADP + UMP(2-) <-> uridine + ATP in the intracellular. ATP:uridine 5'-phosphotransferase (EC 2.7.1.48), encoded by Toce_1604 or MetaCyc_GHIS_1636_MONOMER.
- 2 H(+) + UDP + UMP(2-) <-> UTP (3-) + uridine in the intracellular. UTP:uridine 5'-phosphotransferase (EC 2.7.1.48), encoded by Toce_1604.
- 2 H(+) + UMP(2-) + IDP <-> uridine + ITP(3-) in the intracellular. ITP:uridine 5'-phosphotransferase (EC 2.7.1.48), encoded by Toce_1604.
- 2 H(+) + CMP + IDP <-> cytidine + ITP(3-) in the intracellular. ITP:cytidine 5'-phosphotransferase (EC 2.7.1.48), encoded by Toce_1604.
- H(+) + CMP + dADP <-> dATP + cytidine in the intracellular. dATP:cytidine 5'-phosphotransferase (EC 2.7.1.48), encoded by Toce_1604.
- 2 H(+) + CMP + dGDP <-> cytidine + dGTP(3-) in the intracellular. dGTP:cytidine 5'-phosphotransferase (EC 2.7.1.48), encoded by Toce_1604.
- 2 H(+) + dTDP + CMP <-> cytidine + dTTP(3-) in the intracellular. dTTP:cytidine 5'-phosphotransferase (EC 2.7.1.48), encoded by Toce_1604.
- 2 H(+) + CMP + dUDP <-> cytidine + dUTP(3-) in the intracellular. dUTP:cytidine 5'-phosphotransferase (EC 2.7.1.48), encoded by Toce_1604.
- H2O + CMP <-> cytidine + phosphate in the intracellular. Cytidine-5'-monophosphate phosphohydrolase (EC 3.1.3.1, 3.1.3.2, 3.1.3.5), encoded by Toce_1169.
- H(+) + H2O + cytidine <-> NH4(+) + uridine in the intracellular. Cytidine aminohydrolase (EC 3.5.4.5), encoded by Toce_0592 or MetaCyc_GHIS_600_MONOMER.
- 2 H(+) + CTP(3-) + ADP + phosphate <-> UTP (3-) + NH4(+) + ATP in the intracellular. UTP:ammonia ligase (ADP-forming) (EC 6.3.4.2), encoded by Toce_2181.
- H(+) + H2O + dCMP(2-) <-> NH4(+) + dUMP in the intracellular. dCMP aminohydrolase (EC 3.5.4.12, 3.5.4.14), encoded by Toce_2063.
- H(+) + (6R)-5,10-methylenetetrahydrofolate + dUMP + NADPH <-> dTMP + NADP(+) + (6S)-5,6,7,8-tetrahydrofolate in the intracellular. 5,10-methylenetetrahydrofolate,NADPH:dUMP C-methyltransferase (EC 2.1.1.148), encoded by Toce_2112 or MetaCyc_GHIS_2166_MONOMER.
- dTDP + ADP <-> dTMP + ATP in the intracellular. ATP:dTMP phosphotransferase (EC 2.7.4.12, 2.7.4.9), encoded by Toce_0011 or MetaCyc_GHIS_11_MONOMER.
- H2O + dTMP <-> thymidine + phosphate in the intracellular. Thymidylate 5'-phosphohydrolase (EC 3.1.3.35, 3.1.3.5), encoded by Toce_1169.
- thymidine + phosphate <-> thymine + 2-deoxy-alpha-D-ribose 1-phosphate(2-) in the intracellular. thymidine:phosphate deoxy-alpha-D-ribosyltransferase (EC 2.4.2.2, 2.4.2.4), encoded by MetaCyc_GHIS_601_MONOMER.
- 2'-deoxyuridine + phosphate <-> uracil + 2-deoxy-alpha-D-ribose 1-phosphate(2-) in the intracellular. deoxyuridine:orthophosphate 2-deoxy-D-ribosyltransferase (EC 2.4.2.1, 2.4.2.2, 2.4.2.23, 2.4.2.4), encoded by Toce_0595 or MetaCyc_GHIS_601_MONOMER.
- H2O + pseudouridine 5'-phosphate(2-) <-> uracil + D-ribose 5-phosphate in the intracellular. uracil hydro-lyase (adding D-ribose 5-phosphate;pseudouridine-5'-phosphate-forming) (EC 3.2.-.-, 4.2.1.70), encoded by MetaCyc_GHIS_152_MONOMER.
- uridine + phosphate <-> uracil + alpha-D-ribose 1-phosphate(2-) in the intracellular. Uridine:phosphate alpha-D-ribosyltransferase (EC 2.4.2.2, 2.4.2.3), encoded by MetaCyc_GHIS_601_MONOMER.
- cytidine + phosphate <-> alpha-D-ribose 1-phosphate(2-) + cytosine in the intracellular. Cytidine:orthophosphate alpha-D-ribosyltransferase (EC 2.4.2.2), encoded by Toce_0593.
- H2O + cytidine <-> beta-D-ribose + cytosine in the intracellular. Cytidine ribohydrolase (EC 3.2.2.1, 3.2.2.3, 3.2.2.8), encoded by Toce_0593.
- H(+) + H2O + cytosine <-> NH4(+) + uracil in the intracellular. Cytosine aminohydrolase (EC 3.5.4.1), no gene assigned.
- H(+) + H2O + 2'-deoxycytidine <-> NH4(+) + 2'-deoxyuridine in the intracellular. Deoxycytidine aminohydrolase (EC 3.5.4.14, 3.5.4.5), encoded by Toce_0592.
- H(+) + H2O + dCTP(3-) <-> NH4(+) + dUTP(3-) in the intracellular. dCTP aminohydrolase (EC 3.5.4.13, 3.5.4.14), encoded by MetaCyc_GHIS_1246_MONOMER.
- 2 H(+) + dUDP + UMP(2-) <-> uridine + dUTP(3-) in the intracellular. dUTP:uridine 5'-phosphotransferase (EC 2.7.1.48), encoded by Toce_1604.
- thioredoxin disulfide + H2O + dUTP(3-) <-> UTP (3-) + thioredoxin in the intracellular. 2'-Deoxyuridine 5'-triphosphate:oxydized-thioredoxin 2'-oxidoreductase (EC 1.17.4.2), encoded by Toce_1992.
- thioredoxin + UDP <-> thioredoxin disulfide + H2O + dUDP in the intracellular. 2'-Deoxyuridine 5'-diphosphate:oxidized-thioredoxin 2'-oxidoreductase (EC 1.17.4.1), encoded by Toce_2133 or MetaCyc_GHIS_2187_MONOMER.
- H(+) + ATP + dUDP <-> dUTP(3-) + ADP in the intracellular. ATP:dUDP phosphotransferase (EC 2.7.4.6), encoded by Toce_1649 or MetaCyc_GHIS_1681_MONOMER.
- H2O + dUTP(3-) <-> H(+) + diphosphate(3-) + dUMP in the intracellular. dUTP nucleotidohydrolase (EC 3.6.1.19, 3.6.1.23), encoded by Toce_1229 or Toce_1782 or MetaCyc_GHIS_1246_MONOMER.
- dUDP + ADP <-> dUMP + ATP in the intracellular. ATP:dUMP phosphotransferase (EC 2.7.4.14, 2.7.4.22, 2.7.4.25, 2.7.4.4, 2.7.4.9, 2.7.4.-), encoded by Toce_0011.
- (6R)-5,10-methylenetetrahydrofolate + dUMP <-> dTMP + dihydrofolate(2-) in the intracellular. 5,10-Methylenetetrahydrofolate:dUMP C-methyltransferase (EC 2.1.1.45), encoded by MetaCyc_GHIS_812_MONOMER.
- H(+) + dTMP + ADP <-> ATP + thymidine in the intracellular. ATP:thymidine 5'-phosphotransferase (EC 2.7.1.21), no gene assigned.
- diphosphate(3-) + DNA <-> dTTP(3-) + DNA in the intracellular. deoxythymidine triphosphate:DNA deoxynucleotidyltransferase (DNA-directed) (EC 2.7.7.7), encoded by Toce_0002 or Toce_0014 or Toce_0096 or Toce_0868 or Toce_0896 or Toce_1242 or Toce_1653 or Toce_2148.
- 2 H(+) + dTDP + UMP(2-) <-> uridine + dTTP(3-) in the intracellular. dTTP:uridine 5'-phosphotransferase (EC 2.7.1.48), encoded by Toce_1604.
- H(+) + dTDP + ATP <-> dTTP(3-) + ADP in the intracellular. ATP:dTDP phosphotransferase (EC 2.7.4.6), encoded by Toce_1649 or MetaCyc_GHIS_1681_MONOMER.
- H(+) + dADP + UMP(2-) <-> dATP + uridine in the intracellular. dATP:uridine 5'-phosphotransferase (EC 2.7.1.48), encoded by Toce_1604.
- 2 H(+) + dGDP + UMP(2-) <-> uridine + dGTP(3-) in the intracellular. dGTP:uridine 5'-phosphotransferase (EC 2.7.1.48), encoded by Toce_1604.
- H2O + UMP(2-) <-> uridine + phosphate in the intracellular. Uridine 5'-monophosphate phosphohydrolase (EC 3.1.3.1, 3.1.3.2, 3.1.3.25, 3.1.3.31, 3.1.3.5, 3.1.4.16), encoded by Toce_1169.
- H(+) + diphosphate(3-) + UMP(2-) <-> UTP (3-) + H2O in the intracellular. Uridine triphosphate pyrophosphohydrolase (EC 3.1.3.31, 3.1.4.1, 3.6.1.19, 3.6.1.23, 3.6.1.8, 3.6.1.9), encoded by Toce_1782.
- H(+) + UDP + ATP <-> UTP (3-) + ADP in the intracellular. ATP:UDP phosphotransferase (EC 2.7.4.6), encoded by Toce_1649.
- 2 H(+) + CTP(3-) + ADP + L-glutamate + phosphate <-> UTP (3-) + H2O + ATP + L-glutamine zwitterion in the intracellular. UTP:L-glutamine amido-ligase (ADP-forming) (EC 6.3.4.2), encoded by Toce_2181 or MetaCyc_GHIS_2242_MONOMER.
- H(+) + H(+) + UDP + phosphate <-> UTP (3-) + H2O in the intracellular. UTP phosphohydrolase (EC 3.1.3.31, 3.1.3.8, 3.6.1.15, 3.6.1.28, 3.6.1.3, 3.6.1.39, 3.6.1.5, 3.6.1.6, 3.6.1.9, 3.6.3.44, 3.6.4.1, 3.6.4.12, 3.6.4.13, 3.6.4.2, 3.6.4.8, 3.6.4.9), no gene assigned.
- H(+) + thioredoxin disulfide + NADPH <-> thioredoxin + NADP(+) in the intracellular. NADPH:oxidized-thioredoxin oxidoreductase (EC 1.6.4.5, 1.8.1.9), encoded by Toce_0155 or MetaCyc_GHIS_155_MONOMER.
- H(+) + thymine + NADPH <-> NADP(+) + 5,6-dihydrothymine in the intracellular. 5,6-Dihydrothymine:NADP+ oxidoreductase (EC 1.3.1.2), no gene assigned.
- H2O + 5,6-dihydrothymine <-> H(+) + 3-ureido-isobutyrate in the intracellular. 5,6-Dihydrothymine amidohydrolase (EC 3.5.2.2), encoded by MetaCyc_GHIS_861_MONOMER.
- H(+) + uracil + NADPH <-> NADP(+) + 5,6-dihydrouracil in the intracellular. 5,6-Dihydrouracil:NADP+ oxidoreductase (EC 1.3.1.1, 1.3.1.2), no gene assigned.
- H2O + 5,6-dihydrouracil <-> H(+) + N-carbamoyl-beta-alaninate in the intracellular. 5,6-Dihydrouracil amidohydrolase (EC 3.5.2.2), encoded by MetaCyc_GHIS_861_MONOMER.
- 2 H(+) + H2O + N-carbamoyl-beta-alaninate <-> CO(2) + beta-alanine zwitterion + NH4(+) in the intracellular. N-Carbamoyl-beta-alanine amidohydrolase (EC 3.5.1.6), no gene assigned.
- thioredoxin + CTP(3-) <-> thioredoxin disulfide + H2O + dCTP(3-) in the intracellular. 2'-Deoxyuridine 5'-triphosphate:oxydized-thioredoxin 2'-oxidoreductase (EC 1.17.4.2), encoded by Toce_1992.
- H(+) + ATP + dCDP <-> dCTP(3-) + ADP in the intracellular. ATP:dCDP phosphotransferase (EC 2.7.4.6), encoded by Toce_1649 or MetaCyc_GHIS_1681_MONOMER.
- thioredoxin + CDP <-> thioredoxin disulfide + H2O + dCDP in the intracellular. 2'-Deoxycytidine diphosphate:oxidized-thioredoxin 2'-oxidoreductase (EC 1.17.4.1), encoded by Toce_2133.
- dCDP + ADP <-> dCMP(2-) + ATP in the intracellular. ATP:dCMP phosphotransferase (EC 2.7.4.14, 2.7.4.25, 2.7.4.-), encoded by Toce_1154 or MetaCyc_GHIS_1166_MONOMER.
- H2O + dCMP(2-) <-> 2'-deoxycytidine + phosphate in the intracellular. 2'-Deoxycytidine 5'-monophosphate phosphohydrolase (EC 3.1.3.-, 3.1.3.5), encoded by Toce_1169.
- H2O + dCDP <-> H(+) + dCMP(2-) + phosphate in the intracellular. dCDP nucleotidohydrolase (EC 3.6.1.12, 3.6.1.15, 3.6.1.19, 3.6.1.6, 3.6.1.9), encoded by Toce_1154.
- UDP + H2O <-> H(+) + UMP(2-) + phosphate in the intracellular. UDP phosphohydrolase (EC 3.1.3.31, 3.6.1.15, 3.6.1.22, 3.6.1.42, 3.6.1.5, 3.6.1.6, 3.6.1.9, 3.6.4.9), no gene assigned.
- H2O + 2',3'-cyclic UMP <-> H(+) + 3'-UMP in the intracellular. 2',3'-Cyclic UMP 3'-nucleotidohydrolase (EC 3.1.4.16), encoded by Toce_1667.
- H2O + 2',3'-cyclic CMP <-> H(+) + 3'-CMP in the intracellular. 2',3'-Cyclic CMP 3'-nucleotidohydrolase (EC 3.1.4.16), encoded by Toce_1667.
- H(+) + pseudouridine 5'-phosphate(2-) + ADP <-> ATP + pseudouridine in the intracellular. ATP:pseudouridine 5'-phosphotransferase (EC 2.7.1.83), encoded by MetaCyc_GHIS_1923_MONOMER.
- H(+) + CDP + ATP <-> CTP(3-) + ADP in the intracellular. ATP:CDP phosphotransferase (EC 2.7.4.3, 2.7.4.6), encoded by Toce_1649 or MetaCyc_GHIS_1681_MONOMER.
- H2O + CTP(3-) <-> H(+) + CDP + phosphate in the intracellular. CTP phosphohydrolase (EC 3.1.3.2, 3.1.3.8, 3.1.4.16, 3.1.4.37, 3.6.1.15, 3.6.1.28, 3.6.1.3, 3.6.1.5, 3.6.1.6, 3.6.1.9, 3.6.3.44, 3.6.4.1, 3.6.4.12, 3.6.4.13, 3.6.4.2, 3.6.4.8, 3.6.4.9), no gene assigned.
- CDP + ADP <-> ATP + CMP in the intracellular. ATP:CMP phosphotransferase (EC 2.7.4.14, 2.7.4.25, 2.7.4.3), encoded by Toce_1154 or MetaCyc_GHIS_1166_MONOMER.
- H2O + CDP <-> H(+) + CMP + phosphate in the intracellular. CDP phosphohydrolase (EC 3.1.3.2, 3.1.3.31, 3.1.4.16, 3.1.4.37, 3.6.1.15, 3.6.1.5, 3.6.1.6, 3.6.1.9, 3.6.4.9), no gene assigned.

Genes: Toce_2133, MetaCyc_GHIS_2187_MONOMER, Toce_1255, Toce_1154, MetaCyc_GHIS_1166_MONOMER, MetaCyc_GHIS_1272_MONOMER, Toce_2112, MetaCyc_GHIS_2166_MONOMER, Toce_1231, Toce_0111, Toce_0112, Toce_0147, Toce_1023, Toce_1649, Toce_2181, MetaCyc_GHIS_2242_MONOMER, Toce_1016, Toce_2064, MetaCyc_GHIS_1028_MONOMER, MetaCyc_GHIS_2111_MONOMER, Toce_1604, MetaCyc_GHIS_1636_MONOMER, Toce_1169, MetaCyc_GHIS_1681_MONOMER, Toce_0592, MetaCyc_GHIS_600_MONOMER, Toce_0593, Toce_0155, MetaCyc_GHIS_155_MONOMER, Toce_1992, Toce_0002, Toce_0014, Toce_0096, Toce_0868, Toce_0896, Toce_1242, Toce_1653, Toce_2148, Toce_2063, Toce_1229, Toce_1782, MetaCyc_GHIS_1246_MONOMER, Toce_0011, Toce_0595, MetaCyc_GHIS_601_MONOMER, MetaCyc_GHIS_11_MONOMER, Toce_1667, MetaCyc_GHIS_152_MONOMER, MetaCyc_GHIS_861_MONOMER, MetaCyc_GHIS_812_MONOMER, MetaCyc_GHIS_1923_MONOMER